Cysteine and methionine metabolism in an organism or community that the file does not name
Subsystem of unknown_taxon_SEED_model (freiburgermsu/CommScores), a genome-scale metabolic model of an organism or community that the file does not name. It holds 33 reactions and 60 genes.
The model file names no subsystems; reactions are grouped by the subsystem or pathway that their identifiers have in BiGG, VMH, KEGG or MetaCyc, so a group may be only a fragment of its pathway.

reaction | equation | compartment | EC | gene rule | PMID
rxn00423_c0: acetyl CoA L serine O acetyltransferase | Acetyl-CoA + L-Serine → CoA + O-Acetyl-L-serine | cytosol | 2.3.1.30 | SF1_S9_assembly.RAST.CDS.176 or SF1_S9_assembly.RAST.CDS.176_mRNA or SF1_S9_assembly.RAST.CDS.3191 or SF1_S9_assembly.RAST.CDS.3191_mRNA | -
rxn00649_c0: O3 acetyl L serine hydrogen sulfide 2 amino 2 carboxyethyltransferase | H2S + O-Acetyl-L-serine → Acetate + L-Cysteine | cytosol | 2.5.1.47, 2.5.1.65 | (SF1_S9_assembly.RAST.CDS.4859 or SF1_S9_assembly.RAST.CDS.4859_mRNA) or (SF1_S9_assembly.RAST.CDS.4848 or SF1_S9_assembly.RAST.CDS.4848_mRNA) | -
rxn02302_c0: O-Acetyl-L-homoserine succinate-lyase (adding cysteine) | L-Cysteine + O-Acetyl-L-homoserine ⇌ Acetate + H+ + Cystathionine | cytosol | 2.5.1.48 | SF1_S9_assembly.RAST.CDS.3149 or SF1_S9_assembly.RAST.CDS.3149_mRNA | -
rxn02246_c0: O3-Acetyl-L-serine acetate-lyase (adding hydrogen sulfide) | H2S2O3 + O-Acetyl-L-serine ⇌ Acetate + H+ + S-sulfocysteine | cytosol | 2.5.1.47, 2.5.1.48 | SF1_S9_assembly.RAST.CDS.4848 or SF1_S9_assembly.RAST.CDS.4848_mRNA | -
rxn00647_c0: L-Cysteine:2-oxoglutarate aminotransferase | 2-Oxoglutarate + L-Cysteine ⇌ L-Glutamate + Mercaptopyruvate | cytosol | 2.6.1.1, 2.6.1.3 | SF1_S9_assembly.RAST.CDS.2107 or SF1_S9_assembly.RAST.CDS.2114 or SF1_S9_assembly.RAST.CDS.307 or SF1_S9_assembly.RAST.CDS.307_mRNA or SF1_S9_assembly.RAST.CDS.3983 or SF1_S9_assembly.RAST.CDS.5155 or SF1_S9_assembly.RAST.CDS.5155_mRNA or SF1_S9_assembly.RAST.CDS.629 | -
rxn05108_c0: 2-keto-4-methylthiobutyrate transamination | L-Glutamate + 4-methylthio 2-oxobutyrate ⇌ 2-Oxoglutarate + L-Methionine | cytosol | 2.6.1.5, 2.6.1.57 | SF1_S9_assembly.RAST.CDS.4630 or SF1_S9_assembly.RAST.CDS.4630_mRNA | -
rxn01757_c0: L-Cysteate:2-oxoglutarate aminotransferase | 2-Oxoglutarate + L-Cysteate ⇌ L-Glutamate + 3-Sulfopyruvate | cytosol | 2.6.1.1 | SF1_S9_assembly.RAST.CDS.2107 or SF1_S9_assembly.RAST.CDS.2114 or SF1_S9_assembly.RAST.CDS.307 or SF1_S9_assembly.RAST.CDS.307_mRNA or SF1_S9_assembly.RAST.CDS.3983 or SF1_S9_assembly.RAST.CDS.5155 or SF1_S9_assembly.RAST.CDS.5155_mRNA or SF1_S9_assembly.RAST.CDS.629 | -
rxn03052_c0: 5 Methyltetrahydropteroyltri L glutamate L homocysteine S methyltransferase | Homocysteine + 5-Methyltetrahydropteroyltri-L-glutamate ⇌ L-Methionine + Tetrahydropteroyltri-L-glutamate | cytosol | 2.1.1.14 | SF1_S9_assembly.RAST.CDS.3090 or SF1_S9_assembly.RAST.CDS.3090_mRNA | -
rxn00126_c0: ATP L methionine S adenosyltransferase | H2O + ATP + L-Methionine → Phosphate + PPi + S-Adenosyl-L-methionine + H+ | cytosol | 2.5.1.6 | SF1_S9_assembly.RAST.CDS.1307 or SF1_S9_assembly.RAST.CDS.1307_mRNA | -
rxn00452_c0: S-Adenosyl-L-methionine:L-homocysteine S-methyltransferase | S-Adenosyl-L-methionine + Homocysteine → S-Adenosyl-homocysteine + L-Methionine + H+ | cytosol | 2.1.1.10 | SF1_S9_assembly.RAST.CDS.4830 or SF1_S9_assembly.RAST.CDS.4830_mRNA | -
rxn00143_c0: S-Adenosyl-L-homocysteine homocysteinylribohydrolase | H2O + S-Adenosyl-homocysteine ⇌ Adenine + S-Ribosylhomocysteine | cytosol | 3.2.2.9 | SF1_S9_assembly.RAST.CDS.2242 | -
rxn01021_c0: Methylthioadenosine methylthioribohydrolase | H2O + 5-Methylthioadenosine ⇌ Adenine + 5-Methylthio-D-ribose | cytosol | 3.2.2.16, 3.2.2.9 | SF1_S9_assembly.RAST.CDS.2242 and SF1_S9_assembly.RAST.CDS.2242 | -
rxn02894_c0: ATP:S5-methyl-5-thio-D-ribose 1-phosphotransferase | ATP + 5-Methylthio-D-ribose → ADP + H+ + methylthioribose-1-phosphate | cytosol | 2.7.1.100 | SF1_S9_assembly.RAST.CDS.4624 or SF1_S9_assembly.RAST.CDS.4624_mRNA | -
rxn03057_c0: 5-Methylthio-5-deoxy-D-ribose-1-phosphate ketol-isomerase | methylthioribose-1-phosphate ⇌ methylthioribulose-1-phosphate | cytosol | 5.3.1.23 | SF1_S9_assembly.RAST.CDS.4625 or SF1_S9_assembly.RAST.CDS.4625_mRNA | -
rxn05104_c0: S-Methyl-5-thio-D-ribulose-1-phosphate hydro-lyase | methylthioribulose-1-phosphate → H2O + 2,3-diketo5-methylthio-1-phosphopentane | cytosol | 4.2.1.109 | SF1_S9_assembly.RAST.CDS.4629 or SF1_S9_assembly.RAST.CDS.4629_mRNA | -
rxn05107_c0: 5 methylthio 2 3 dioxopentyl phosphate phosphohydrolase isomerizing | H2O + 2,3-diketo5-methylthio-1-phosphopentane → Phosphate + 1,2-dihydroxy-3-keto-5-methylthiopentene | cytosol | 3.1.3.77 | SF1_S9_assembly.RAST.CDS.4628 or SF1_S9_assembly.RAST.CDS.4628_mRNA | -
rxn05092_c0: 1 2 dihydroxy 5 methylthiopent 1 en 3 one oxygen oxidoreductase formate forming | O2 + 1,2-dihydroxy-3-keto-5-methylthiopentene → Formate + 2 H+ + 4-methylthio 2-oxobutyrate | cytosol | 1.13.11.54 | SF1_S9_assembly.RAST.CDS.4627 or SF1_S9_assembly.RAST.CDS.4627_mRNA | -
rxn05105_c0: 2 3 diketo 5 methylthiopentyl 1 phosphate keto enol isomerase | 2,3-diketo5-methylthio-1-phosphopentane ⇌ 2-Hydroxy-3-keto-5-methylthiopentenyl-1-phosphate | cytosol | 3.1.3.77, 5.3.2.5 | SF1_S9_assembly.RAST.CDS.4628 or SF1_S9_assembly.RAST.CDS.4628_mRNA | -
rxn05106_c0: 2 hydroxy 5 methylthio 3 oxopent 1 enyl phosphate phosphohydrolase | H2O + 2-Hydroxy-3-keto-5-methylthiopentenyl-1-phosphate → Phosphate + 1,2-dihydroxy-3-keto-5-methylthiopentene | cytosol | 3.1.3.77, 3.1.3.87 | SF1_S9_assembly.RAST.CDS.4628 or SF1_S9_assembly.RAST.CDS.4628_mRNA | -
rxn14169_c0: S-(5-deoxy-D-ribos-5-yl)-L-homocysteine homocysteine-lyase[(4S)-4,5-dihydroxypentan-2,3-dione-forming] | S-Ribosylhomocysteine → Homocysteine + N-(3-Oxododecanoyl)homoserine lactone | cytosol | 4.4.1.21 | SF1_S9_assembly.RAST.CDS.3576 | -
rxn00693_c0: 5-Methyltetrahydrofolate:L-homocysteine S-methyltransferase | Homocysteine + 5-Methyltetrahydrofolate ⇌ L-Methionine + Tetrahydrofolate | cytosol | 2.1.1.13 | SF1_S9_assembly.RAST.CDS.4344 or SF1_S9_assembly.RAST.CDS.4344_mRNA | -
rxn06077_c0: L-methionine:oxidized-thioredoxin S-oxidoreductase | H2O + L-Methionine + trdox ⇌ L-Methionine S-oxide + trdrd | cytosol | 1.8.4.13, 1.8.4.14 | (SF1_S9_assembly.RAST.CDS.1313 or SF1_S9_assembly.RAST.CDS.1313_mRNA or SF1_S9_assembly.RAST.CDS.4724 or SF1_S9_assembly.RAST.CDS.4724_mRNA) or (SF1_S9_assembly.RAST.CDS.980 or SF1_S9_assembly.RAST.CDS.980_mRNA) | -
rxn00456_c0: L methionine methanethiol lyase deaminating2 oxobutanoate forming | H2O + L-Methionine ⇌ NH3 + 2-Oxobutyrate + MTTL | cytosol | 4.4.1.11 | SF1_S9_assembly.RAST.CDS.2217 or SF1_S9_assembly.RAST.CDS.2217_mRNA | -
rxn00141_c0: S-Adenosyl-L-homocysteine hydrolase | H2O + S-Adenosyl-homocysteine → Homocysteine + Adenosine | cytosol | 3.3.1.1 | SF1_S9_assembly.RAST.CDS.4943 or SF1_S9_assembly.RAST.CDS.4943_mRNA | -
rxn00127_c0: S adenosyl L methionine carboxy lyase 5 deoxy 5 adenosyl3 aminopropylmethylsulfonium forming | S-Adenosyl-L-methionine + H+ → CO2 + S-Adenosylmethioninamine | cytosol | 4.1.1.50 | SF1_S9_assembly.RAST.CDS.1280 or SF1_S9_assembly.RAST.CDS.4649 | -
rxn01406_c0: S-Adenosylmethioninamine:putrescine 3-aminopropyltransferase | Putrescine + S-Adenosylmethioninamine → H+ + 5-Methylthioadenosine + Spermidine | cytosol | 2.5.1.16 | SF1_S9_assembly.RAST.CDS.1281 or SF1_S9_assembly.RAST.CDS.1281_mRNA | -
rxn15395_c0: O Succinyl L homoserine succinate lyase adding cysteine | L-Cysteine + O-Succinyl-L-homoserine → Succinate + H+ + (2R)-2-azaniumyl-4-{[(2R)-2-azaniumyl-2-carboxylatoethyl]sulfanyl}butanoate | cytosol | 2.5.1.48, 4.2.99.9 | SF1_S9_assembly.RAST.CDS.3149 or SF1_S9_assembly.RAST.CDS.3149_mRNA | -
rxn28338_c0: RXN-721 | L-Cysteine + O-Acetyl-L-homoserine → Acetate + H+ + (2R)-2-azaniumyl-4-{[(2R)-2-azaniumyl-2-carboxylatoethyl]sulfanyl}butanoate | cytosol | - | SF1_S9_assembly.RAST.CDS.3149 or SF1_S9_assembly.RAST.CDS.3149_mRNA | -
rxn01365_c0: D cysteine sulfide lyase deaminating pyruvate forming | H2O + D-Cysteine ⇌ NH3 + Pyruvate + H+ + H2S | cytosol | 4.4.1.15 | SF1_S9_assembly.RAST.CDS.1632 or SF1_S9_assembly.RAST.CDS.1632_mRNA | -
rxn05957_c0: O4 succinyl L homoserine hydrogen sulfide S 3 amino 3 carboxypropyltransferase | H2S + O-Succinyl-L-homoserine → Succinate + Homocysteine | cytosol | 2.5.1.-, 2.5.1.48 | SF1_S9_assembly.RAST.CDS.3149 or SF1_S9_assembly.RAST.CDS.3149_mRNA | -
rxn01304_c0: Succinyl-CoA:L-homoserine O-succinyltransferase | Succinyl-CoA + L-Homoserine → CoA + O-Succinyl-L-homoserine | cytosol | 2.3.1.46 | SF1_S9_assembly.RAST.CDS.4337 or SF1_S9_assembly.RAST.CDS.4337_mRNA | -
rxn00740_c0: O Succinyl L homoserine succinate lyase deaminating 2 oxobutanoate forming | H2O + O-Succinyl-L-homoserine → NH3 + Succinate + H+ + 2-Oxobutyrate | cytosol | 2.5.1.48, 4.3.1.- | SF1_S9_assembly.RAST.CDS.3149 or SF1_S9_assembly.RAST.CDS.3149_mRNA | -
rxn00624_c0: 3-Sulfino-L-alanine 4-carboxy-lyase | H+ + 3-Sulfinoalanine ⇌ L-Alanine + Sulfur dioxide | cytosol | 4.1.1.12 | SF1_S9_assembly.RAST.CDS.4037 and (SF1_S9_assembly.RAST.CDS.4037 or SF1_S9_assembly.RAST.CDS.4037_mRNA) | -